One subsystem of 2751_or_mb1_mdr_rdr_dp_mb2_lib_bz_fix (JorgeAEP/JorgeEspejel_MasterThesis), a genome-scale metabolic model of an organism or community that the file does not name: 8 reactions and 2 genes.
The model file names no subsystems; reactions are grouped by the subsystem or pathway that their identifiers have in BiGG, VMH, KEGG or MetaCyc, so a group may be only a fragment of its pathway.

1. Lipoteichoic acid synthesis  n24   linked  glucose substituted
   2400 UDPglucose + 2400 CDPglycerol + Diglucosyl 1 2 diacylglycerol -> 2400 CMP + 4800 H+ + 2400 UDP + Lipoteichoic acid n24 linked glucose substituted  (cytosol)

2. Lipoteichoic acid synthesis  n24   linked  N acetylglucosamine substituted
   2400 UDP-N-acetyl-D-glucosamine + 2400 CDPglycerol + Diglucosyl 1 2 diacylglycerol -> 2400 CMP + 4800 H+ + 2400 UDP + Lipoteichoic acid n24 linked N acetyl D glucosamine  (cytosol)

3. Lipoteichoic acid synthesis  n24   unliked  D alanine substituted
   2400 D-Alanine + 2400 ATP + 2400 H2O + 2400 CDPglycerol + Diglucosyl 1 2 diacylglycerol -> 2400 AMP + 2400 CMP + 4800 H+ + 2400 Diphosphate + Lipoteichoic acid n24 linked D alanine substituted  (cytosol)

4. Lipoteichoic acid synthesis  n24   linked  unsubstituted
   2400 CDPglycerol + Diglucosyl 1 2 diacylglycerol -> 2400 CMP + 2400 H+ + Lipoteichoic acid n24 linked unsubstituted  (cytosol)

5. Peptidoglycan subunit synthesis
   Undecaprenyl-diphospho-N-acetylmuramoyl-(N-acetylglucosamine)-L-alanyl-gamma-D-glutamyl-L-lysyl-D-alanyl-D-alanine -> H+ + Peptidoglycan subunit of Bacillus subtilis C40H62N8O21 + Undecaprenyl diphosphate  (cytosol)

6. Glycerol teichoic acid  n45   unlinked  unsubstituted
   45 CDPglycerol + UDP-N-acetyl-D-glucosamine + UDP-N-acetyl-D-mannosamine -> 45 CMP + Glycerol teichoic acid n45 unlinked unsubstituted + 46 H+ + UDP + UMP  (cytosol)
   Genes: MPMADM_00660 and MPMADM_00663

7. Glycerol teichoic acid  n45   unlinked  D ala substituted
   45 D-Alanine + 45 ATP + 45 CDPglycerol + 45 H2O + UDP-N-acetyl-D-glucosamine + UDP-N-acetyl-D-mannosamine -> 45 AMP + 45 CMP + Glycerol teichoic acid n45 unlinked D ala substituted + 91 H+ + 45 Diphosphate + UDP + UMP  (cytosol)
   Genes: MPMADM_00660 and MPMADM_00663

8. Glycerol teichoic acid  n45   unlinked  glucose substituted
   45 CDPglycerol + H2O + UDP-N-acetyl-D-glucosamine + UDP-N-acetyl-D-mannosamine + 45 UDPglucose -> 45 CMP + Glycerol teichoic acid n45 unlinked glucose substituted + 91 H+ + 46 UDP + UMP  (cytosol)
   Genes: MPMADM_00660 and MPMADM_00663

Genes: MPMADM_00660, MPMADM_00663

Subsystem: Cell wall